One subsystem of tarmodel (hongzhonglu/AlphaGEM), a genome-scale metabolic model of an organism or community that the file does not name: 4 reactions.

- 3-aminopropanal + H2O + NAD -> beta-alanine + 2 H+ + NADH in the cytosol. aldehyde dehydrogenase (3-aminopropanal, NAD) (EC 1.2.1.3), encoded by unknown gene. PMID 12586697.
- 2-oxoglutarate + beta-alanine <-> L-glutamate + 3-oxopropanoate in the cytosol. beta-alanine:2-oxoglutarate aminotransferase (EC 2.6.1.19, 2.6.1.55), no gene assigned. metabolites observed in metabolomics data (PR #156)
- CoA + NAD + 3-oxopropanoate -> acetyl-CoA + CO2 + NADH in the cytosol. 3-Oxopropanoate:NAD+ oxidoreductase (decarboxylating, CoA-acetylating) (EC 1.2.1.-, 1.2.1.18, 1.2.1.27), no gene assigned. metabolites observed in metabolomics data (PR #156)
- CoA + NADP(+) + 3-oxopropanoate -> acetyl-CoA + CO2 + NADPH in the cytosol. 3-Oxopropanoate:NADP+ oxidoreductase (decarboxylating, CoA-acetylating) (EC 1.2.1.-, 1.2.1.18), no gene assigned. metabolites observed in metabolomics data (PR #156)

Subsystem: Beta-alanine metabolism